Energy Metabolism in an organism or community that the file does not name
Subsystem of NT5021 (franciscozorrilla/melanie_screen_GEMs), a genome-scale metabolic model of an organism or community that the file does not name. It holds 8 reactions and 9 genes.
The model file names no subsystems; reactions are grouped by the subsystem or pathway that their identifiers have in BiGG, VMH, KEGG or MetaCyc, so a group may be only a fragment of its pathway.

- 2 Fe3+ [extracellular space] + Ubiquinol [cytosol] → 2 Fe2+ [extracellular space] + 2 H+ [extracellular space] + Ubiquinone [cytosol]. Quinon:iron(III) oxidoreductase, no gene assigned.
- 3 H+ + NADH + Ferredoxin (reduced form 4:2) → 2 H2 + NAD+ + Ferredoxin (oxidized form 4:2) in the cytosol. Ferredoxin NADH linked hydrogenase, encoded by NZ_AP021898_1_1799.
- 2 H+ [cytosol] + H2 [cytosol] + Menaquinone 8 [cytosol] → Menaquinol 8 [cytosol] + 2 H+ [extracellular space]. Hydrogenase (menaquinone8: 2 protons), encoded by NZ_AP021898_1_1475 or (NZ_AP021898_1_2314 and NZ_AP021898_1_2315 and NZ_AP021898_1_2316).
- Menaquinol 8 [cytosol] + 2 Ferricytochrome b [cytosol] → Menaquinone 8 [cytosol] + 2 H+ [periplasm] + 2 Ferrocytochrome c C42H53FeN8O6S2 [cytosol]. Cytochrome b Menaquinone oxidoreductase, no gene assigned.
- Ferrocytochrome c C42H53FeN8O6S2 + Ferricytochrome c ⇌ Ferricytochrome b + Ferrocytochrome C in the cytosol. Cytochrome b Cytochrome c electron transfer, encoded by NZ_AP021898_1_1160.
- 4 H+ [cytosol] + 0.5 O2 [cytosol] + 2 Ferrocytochrome C [cytosol] → H2O [cytosol] + 2 H+ [periplasm] + 2 Ferricytochrome c [cytosol]. Cytochrome-c oxidase (2 protons translocated) periplasm (EC 1.9.3.1), no gene assigned.
- H+ [cytosol] + Menaquinol 8 [cytosol] + 2 Ferricytochrome c [cytosol] → Menaquinone 8 [cytosol] + 3 H+ [periplasm] + 2 Ferrocytochrome C [cytosol]. Menaquinone cytochrome oxidoreductase (periplasmic) 3 proton translocated / 2e-, encoded by NZ_AP021898_1_1290 and NZ_AP021898_1_1291.
- 3 H+ [cytosol] + NADH [cytosol] + Ubiquinone [cytosol] → NAD+ [cytosol] + 2 H+ [extracellular space] + Ubiquinol [cytosol]. NADH dehydrogenase, encoded by NZ_AP021898_1_1799 or NZ_AP021898_1_1800.